Inorganic Ion Transport and Metabolism in Escherichia coli str. K-12 substr. MG1655
Subsystem of iJO1366b (sDiegoMart/coralme), a genome-scale metabolic model of Escherichia coli str. K-12 substr. MG1655. It holds 112 reactions and 82 genes.

1. silver transport out via proton antiport (AGt3)
   H+ [extracellular space] + silver [cytosol] → silver [extracellular space] + H+ [cytosol]
   Genes: cusC [b0572] and cusF [b0573] and cusB [b0574] and cusA [b0575]

2. aerobactin reductase (ARBTNR1)
   FADH2 + 2 Aerobactin → 2 Fe2+ + 2 aerobactin minus Fe3 + 2 H+ + FAD  (cytosol)

3. aerobactin secretion (to periplasm) (ARBTNtpp)
   H+ [periplasm] + aerobactin minus Fe3 [cytosol] → H+ [cytosol] + aerobactin minus Fe3 [periplasm]

4. iron (Fe+2) transport out via proton antiport (periplasm) (FE2t3pp)
   Fe2+ [cytosol] + H+ [periplasm] → Fe2+ [periplasm] + H+ [cytosol]
   Genes: fieF [b3915]

5. iron (II) transport via ABC system (periplasm) (FE2abcpp)
   H2O [cytosol] + ATP [cytosol] + Fe2+ [periplasm] → Phosphate [cytosol] + Fe2+ [cytosol] + H+ [cytosol] + ADP [cytosol]
   Genes: feoB [b3409]

6. iron (II) transport in via proton symport (periplasm) (FE2t2pp)
   Fe2+ [periplasm] + H+ [periplasm] → Fe2+ [cytosol] + H+ [cytosol]
   Genes: mntH [b2392]

7. iron (+2) transport in via permease (no H+) (FE2tpp)
   Fe2+ [periplasm] → Fe2+ [cytosol]
   Genes: zupT [b3040]

8. ferroxidase (FEROpp), EC 1.16.3.1
   O2 + 4 Fe2+ + 4 H+ → 2 H2O + 4 Fe3+  (periplasm)
   Genes: cueO [b0123]

9. iron (III) transport via ABC system (periplasm to cytoplasm) (FE3abcpp), EC 3.6.3.30
   Fe3+ [periplasm] + ATP [cytosol] + H2O [cytosol] → Fe3+ [cytosol] + H+ [cytosol] + ADP [cytosol] + Phosphate [cytosol]

10. aerobactin reductase (ARBTNR2)
   Reduced FMN + 2 Aerobactin → 2 Fe2+ + 2 aerobactin minus Fe3 + FMN + 2 H+  (cytosol)

11. aerobactin reductase (ARBTNR3)
   Reduced riboflavin + 2 Aerobactin → 2 Fe2+ + 2 aerobactin minus Fe3 + 2 H+ + Riboflavin  (cytosol)

12. aerobactin Fe-loading reaction (spontaneous) (ARBTNexs)
   aerobactin minus Fe3 + Fe3+ → Aerobactin  (extracellular space)
   Genes: none (spontaneous)

13. calcium (Ca+2) transport out via proton antiport (periplasm) (CA2t3pp)
   Calcium [cytosol] + H+ [periplasm] → Calcium [periplasm] + H+ [cytosol]
   Genes: chaA [b1216]

14. calcium / sodium antiporter (1:1) (CAt6pp)
   Sodium [periplasm] + Calcium [cytosol] ⇌ Sodium [cytosol] + Calcium [periplasm]
   Genes: yrbG [b3196]

15. chloride transport out via proton antiport (2:1) (periplasm) (CLt3_2pp)
   2 Chloride [periplasm] + H+ [cytosol] → H+ [periplasm] + 2 Chloride [cytosol]
   Genes: clcA [b0155] or clcB [b1592]

16. coprogen(Fe(III)) reductase (CPGNR1)
   2 coprogen + FADH2 → 2 coprogen unloaded (no Fe(III)) + 2 Fe2+ + 2 H+ + FAD  (cytosol)

17. coprogen unloaded secretion (CPGNUtpp)
   coprogen unloaded (no Fe(III)) [cytosol] + H+ [periplasm] → coprogen unloaded (no Fe(III)) [periplasm] + H+ [cytosol]

18. coprogen unloaded secretion (extracellular) (CPGNUtex)
   coprogen unloaded (no Fe(III)) [periplasm] + H+ [periplasm] → H+ [cytosol] + coprogen unloaded (no Fe(III)) [extracellular space]

19. coprogen Fe-loading reaction (spontaneaous) (CPGNexs)
   Fe3+ + coprogen unloaded (no Fe(III)) → coprogen  (extracellular space)
   Genes: none (spontaneous)

20. coprogen(Fe(III)) reductase (CPGNR2)
   2 coprogen + Reduced FMN → 2 coprogen unloaded (no Fe(III)) + 2 Fe2+ + FMN + 2 H+  (cytosol)

21. coprogen(Fe(III)) reductase (CPGNR3)
   2 coprogen + Reduced riboflavin → 2 coprogen unloaded (no Fe(III)) + 2 Fe2+ + 2 H+ + Riboflavin  (cytosol)

22. Copper (Cu +1) ABC transporter (periplasm) (CU1abcpp), EC 3.6.3.54
   H2O [cytosol] + ATP [cytosol] + Cu+ [cytosol] → Cu+ [periplasm] + ADP [cytosol] + Phosphate [cytosol] + H+ [cytosol]
   Genes: copA [b0484]

23. Cuprous Oxidase (Cu+1) (CU1Opp), EC 1.16.3
   O2 + 4 H+ + 4 Cu+ → 2 H2O + 4 Cu2+  (periplasm)
   Genes: cueO [b0123]

24. copper transport in via permease (no H+) (CU2tpp)
   Cu2+ [periplasm] → Cu2+ [cytosol]
   Genes: zupT [b3040]

25. Copper (Cu+2) ABC transporter (periplasm) (CU2abcpp), EC 3.6.3, 3.6.3.4
   Cu2+ [cytosol] + H2O [cytosol] + ATP [cytosol] → Cu2+ [periplasm] + H+ [cytosol] + ADP [cytosol] + Phosphate [cytosol]
   Genes: zntA [b3469]

26. Cyanide sulfurtransferase (periplasmic) (CYANSTpp), EC 2.8.1.1
   Hydrogen cyanide + Thiosulfate → Sulfite + Thiocyanate + H+  (periplasm)
   Genes: pspE [b1308]

27. FMNH2-dependent monooxygenase (FDMO), EC 1.14.14.5
   O2 + Isethionic acid + Reduced FMN → H2O + Sulfite + FMN + H+ + Glycolaldehyde  (cytosol)
   Genes: ssuD [b0935]

28. FMNH2-dependent monooxygenase (methanesulfonate) (FDMO2), EC 1.14.14.34, 1.14.14.5, 1.14.14.
   O2 + methanesulfonate + Reduced FMN → H2O + Sulfite + Formaldehyde + FMN + H+  (cytosol)
   Genes: ssuD [b0935]

29. FMNH2-dependent monooxygenase (ethanesulfonate) (FDMO3)
   O2 + ethanesulfonate + Reduced FMN → H2O + Acetaldehyde + Sulfite + FMN + H+  (cytosol)
   Genes: ssuD [b0935]

30. FMNH2-dependent monooxygenase (butanesulfonate) (FDMO4), EC 1.14.14.5
   O2 + butanesulfonate + Reduced FMN → H2O + Butanal + Sulfite + FMN + H+  (cytosol)
   Genes: ssuD [b0935]

31. FMNH2-dependent monooxygenase (sulfoacetate) (FDMO6)
   O2 + Reduced FMN + sulfoacetate → H2O + Sulfite + FMN + H+ + Glyoxylate  (cytosol)
   Genes: ssuD [b0935]

32. iron transport from ferric-dicitrate via ABC system (periplasm) (FE3DCITabcpp)
   H2O [cytosol] + ATP [cytosol] + Fe(III)dicitrate [periplasm] → 2 Citrate [cytosol] + Fe3+ [cytosol] + H+ [cytosol] + ADP [cytosol] + Phosphate [cytosol]
   Genes: fecE [b4287] and fecB [b4290] and fecD [b4288] and fecC [b4289]

33. ferric 2,3-dihydroxybenzoylserine transport via ABC system (periplasm) (FE3DHBZSabcpp)
   H2O [cytosol] + ATP [cytosol] + ferric 2,3-dihydroxybenzoylserine [periplasm] → ferric 2,3-dihydroxybenzoylserine [cytosol] + ADP [cytosol] + H+ [cytosol] + Phosphate [cytosol]
   Genes: fepB [b0592] and fepG [b0589] and fepD [b0590] and fepC [b0588]

34. release of Fe(III) from ferric 2,3-dihydroxybenzoylserine (FE3DHBZR)
   ferric 2,3-dihydroxybenzoylserine → Fe3+ + 2,3-dihydroxybenzoylserine  (cytosol)

35. ferric-dicitrate transport via ABC system (periplasm) (FE3HOXabcpp)
   H2O [cytosol] + ATP [cytosol] + Fe(III)hydroxamate [periplasm] → Fe(III)hydroxamate [cytosol] + H+ [cytosol] + ADP [cytosol] + Phosphate [cytosol]
   Genes: fhuD [b0152] and fhuC [b0151] and fhuB [b0153]

36. Fe(III)hydroxamate reductase (FE3HOXR1)
   FADH2 + 2 Fe(III)hydroxamate → 2 Fe2+ + 2 Fe(III)hydoxamate, unloaded + 2 H+ + FAD  (cytosol)

37. Fe(III)hydroxamate unloaded secretion (FE3HOXUtex)
   Fe(III)hydoxamate, unloaded [cytosol] + H+ [periplasm] → Fe(III)hydoxamate, unloaded [periplasm] + H+ [cytosol]

38. Fe(III)hydroxamate unloaded secretion (extracellular) (FE3HOXUtpp)
   Fe(III)hydoxamate, unloaded [periplasm] + H+ [periplasm] → Fe(III)hydoxamate, unloaded [extracellular space] + H+ [cytosol]

39. Fe(III) hydroxamate Fe-loading reaction (spontaneaous) (FE3HOXexs)
   Fe3+ + Fe(III)hydoxamate, unloaded → Fe(III)hydroxamate  (extracellular space)
   Genes: none (spontaneous)

40. Fe(III)hydroxamate reductase (FE3HOXR2)
   Reduced FMN + 2 Fe(III)hydroxamate → 2 Fe2+ + 2 Fe(III)hydoxamate, unloaded + FMN + 2 H+  (cytosol)

41. Fe(III)hydroxamate reductase (FE3HOXR3)
   Reduced riboflavin + 2 Fe(III)hydroxamate → 2 Fe2+ + 2 Fe(III)hydoxamate, unloaded + 2 H+ + Riboflavin  (cytosol)

42. ferrichrome transport via ABC system (periplasm) (FECRMabcpp), EC 3.6.3.34
   H2O [cytosol] + ATP [cytosol] + Ferrichrome [periplasm] → Ferrichrome [cytosol] + H+ [cytosol] + ADP [cytosol] + Phosphate [cytosol]
   Genes: fhuD [b0152] and fhuC [b0151] and fhuB [b0153]

43. Ferrichrome reductase (FECRMR1)
   2 Ferrichrome + FADH2 → 2 Ferrichrome minus Fe(III) + 2 Fe2+ + 2 H+ + FAD  (cytosol)

44. ferrichrome (minus Fe) secretion (to periplasm) (FECRMUtpp)
   H+ [periplasm] + Ferrichrome minus Fe(III) [cytosol] → Ferrichrome minus Fe(III) [periplasm] + H+ [cytosol]

45. ferrichrome (minus Fe) secretion (to extracellular) (FECRMUtex)
   Ferrichrome minus Fe(III) [periplasm] + H+ [periplasm] → Ferrichrome minus Fe(III) [extracellular space] + H+ [cytosol]

46. ferrichrome Fe(III)-loading reaction (spontaneous) (FECRMexs)
   Ferrichrome minus Fe(III) + Fe3+ → Ferrichrome  (extracellular space)
   Genes: none (spontaneous)

47. Ferrichrome reductase (FECRMR2)
   2 Ferrichrome + Reduced FMN → 2 Ferrichrome minus Fe(III) + 2 Fe2+ + FMN + 2 H+  (cytosol)

48. Ferrichrome reductase (FECRMR3)
   Reduced riboflavin + 2 Ferrichrome → 2 Ferrichrome minus Fe(III) + 2 Fe2+ + 2 H+ + Riboflavin  (cytosol)

49. Fe-enterobactin transport via ABC system (periplasm) (FEENTERabcpp), EC 3.6.3.34
   H2O [cytosol] + ATP [cytosol] + Fe-enterobactin [periplasm] → H+ [cytosol] + ADP [cytosol] + Phosphate [cytosol] + Fe-enterobactin [cytosol]
   Genes: fepB [b0592] and fepG [b0589] and fepD [b0590] and fepC [b0588]

50. Enterochelin Esterase (Fe containing) (ENTERES2)
   3 H2O + Fe-enterobactin → Fe3+ + 3 H+ + 3 2,3-dihydroxybenzoylserine  (cytosol)
   Genes: fes [b0585]

51. Fe-enterobactin reduction (Fe(III)-unloading) (FEENTERR1)
   FADH2 + 2 Fe-enterobactin → 2 Fe2+ + 2 H+ + FAD + 2 Enterochelin  (cytosol)

52. Enterochelin Esterase (ENTERES), EC 3.1.1
   3 H2O + Enterochelin → 3 H+ + 3 2,3-dihydroxybenzoylserine  (cytosol)
   Genes: fes [b0585]

53. Fe-enterobactin reduction (Fe(III)-unloading) (FEENTERR2)
   Reduced FMN + 2 Fe-enterobactin → 2 Fe2+ + FMN + 2 H+ + 2 Enterochelin  (cytosol)

54. Fe-enterobactin reduction (Fe(III)-unloading) (FEENTERR3)
   Reduced riboflavin + 2 Fe-enterobactin → 2 Fe2+ + 2 H+ + 2 Enterochelin + Riboflavin  (cytosol)

55. enterochelin transport (secretion periplasm) (FEENTERtex)
   Enterochelin [periplasm] + H+ [periplasm] → Enterochelin [extracellular space] + H+ [cytosol]
   Genes: tolC [b3035]

56. enterobactin Fe(III) binding (spontaneous) (FEENTERexs)
   Enterochelin + Fe3+ → Fe-enterobactin  (extracellular space)
   Genes: none (spontaneous)

57. ferroxamine transport via ABC system (periplasm) (FEOXAMabcpp)
   ATP [cytosol] + H2O [cytosol] + ferroxamine [periplasm] → ferroxamine [cytosol] + H+ [cytosol] + ADP [cytosol] + Phosphate [cytosol]
   Genes: fhuD [b0152] and fhuC [b0151] and fhuB [b0153]

58. ferroxamine reductase (FEOXAMR1)
   2 ferroxamine + FADH2 → 2 Fe2+ + 2 H+ + FAD + 2 ferroxamine minus Fe(3)  (cytosol)
   Genes: fhuF [b4367]

59. ferroxamine (minus Fe3) secretion (to periplasm) (FEOXAMUtpp)
   ferroxamine minus Fe(3) [cytosol] + H+ [periplasm] → ferroxamine minus Fe(3) [periplasm] + H+ [cytosol]

60. ferroxamine (minus Fe3) secretion (to extracellular) (FEOXAMUtex)
   H+ [periplasm] + ferroxamine minus Fe(3) [periplasm] → ferroxamine minus Fe(3) [extracellular space] + H+ [cytosol]

61. ferroxamine Fe3-loading reaction (spontaneous) (FEOXAMexs)
   ferroxamine minus Fe(3) + Fe3+ → ferroxamine  (extracellular space)
   Genes: none (spontaneous)

62. ferroxamine reductase (FEOXAMR2)
   2 ferroxamine + Reduced FMN → 2 Fe2+ + FMN + 2 H+ + 2 ferroxamine minus Fe(3)  (cytosol)
   Genes: fhuF [b4367]

63. ferroxamine reductase (FEOXAMR3)
   Reduced riboflavin + 2 ferroxamine → 2 Fe2+ + 2 ferroxamine minus Fe(3) + Riboflavin + 2 H+  (cytosol)
   Genes: fhuF [b4367]

64. Hydrogen sulfide oxidation (H2SO)
   2 O2 + Hydrogen sulfide → 2 H+ + Sulfate  (cytosol)

65. Mercury (Hg+2) ABC transporter (periplasm) (HG2abcpp)
   H2O [cytosol] + ATP [cytosol] + Hg2+ [cytosol] → Hg2+ [periplasm] + H+ [cytosol] + ADP [cytosol] + Phosphate [cytosol]
   Genes: zntA [b3469]

66. mercury (Hg+2) transport out via proton antiport (periplasm) (HG2t3pp)
   Hg2+ [cytosol] + H+ [periplasm] → Hg2+ [periplasm] + H+ [cytosol]
   Genes: fieF [b3915]

67. magnesium (Mg+2) transport in/out via proton antiport (periplasm) (MG2t3_2pp)
   2 H+ [cytosol] + magnesium [periplasm] ⇌ 2 H+ [periplasm] + magnesium [cytosol]

68. magnesium (+2) transport in via diffusion (MG2tpp)
   magnesium [periplasm] → magnesium [cytosol]
   Genes: corA [b3816]

69. Magnesium (Mg+2) ABC transporter (ubtake, periplasm) (MG2uabcpp), EC 3.6.3.2
   H2O [cytosol] + ATP [cytosol] + magnesium [periplasm] → H+ [cytosol] + ADP [cytosol] + Phosphate [cytosol] + magnesium [cytosol]
   Genes: mgtA [b4242]

70. molybdate transport via ABC system (periplasm) (MOBDabcpp), EC 3.6.3.29
   H2O [cytosol] + ATP [cytosol] + Molybdate [periplasm] → Molybdate [cytosol] + H+ [cytosol] + ADP [cytosol] + Phosphate [cytosol]
   Genes: modB [b0764] and modC [b0765] and modA [b0763] or sbp [b3917] and cysA [b2422] and cysW [b2423] and cysU [b2424] or cysA [b2422] and cysW [b2423] and cysU [b2424] and cysP [b2425]

71. nitrious oxide transport (diffusion) (N2Otpp)
   Nitrous oxide [periplasm] ⇌ Nitrous oxide [cytosol]
   Genes: none (spontaneous)

72. sodium proton antiporter (H:NA is 1.5) (periplasm) (NAt3_1p5pp)
   2 Sodium [cytosol] + 3 H+ [periplasm] → 2 Sodium [periplasm] + 3 H+ [cytosol]
   Genes: nhaB [b1186]

73. sodium proton antiporter (H:NA is 2) (periplasm) (NAt3_2pp)
   Sodium [cytosol] + 2 H+ [periplasm] → Sodium [periplasm] + 2 H+ [cytosol]
   Genes: nhaA [b0019]

74. sodium transport out via proton antiport (cytoplasm to periplasm) (NAt3pp)
   Sodium [cytosol] + H+ [periplasm] → Sodium [periplasm] + H+ [cytosol]
   Genes: mdfA [b0842] or chaA [b1216]

75. ammonia reversible transport (periplasm) (NH4tpp)
   Ammonium [periplasm] ⇌ Ammonium [cytosol]
   Genes: amtB [b0451]

76. NO transport (diffusion) (NOtpp)
   Nitric oxide [periplasm] ⇌ Nitric oxide [cytosol]
   Genes: none (spontaneous)

77. o2 transport via diffusion (periplasm) (O2tpp)
   O2 [periplasm] ⇌ O2 [cytosol]
   Genes: none (spontaneous)

78. phosphate reversible transport via symport (periplasm) (PIt2rpp)
   Phosphate [periplasm] + H+ [periplasm] ⇌ Phosphate [cytosol] + H+ [cytosol]
   Genes: pitB [b2987] or pitA [b3493]

79. phosphate transport via ABC system (uptake, periplasm) (PIuabcpp), EC 3.6.3.27
   H2O [cytosol] + ATP [cytosol] + Phosphate [periplasm] → H+ [cytosol] + ADP [cytosol] + 2 Phosphate [cytosol]
   Genes: pstB [b3725] and pstS [b3728] and pstA [b3726] and pstC [b3727]

80. selenate transport via proton symport (periplasm) (SELtpp)
   Selenate [periplasm] + 2 H+ [periplasm] → Selenate [cytosol] + 2 H+ [cytosol]
   Genes: cysA [b2422] and cysW [b2423] and cysU [b2424] and cysP [b2425]

81. selenate reductase (SELR)
   Menaquinol 8 + Selenate → H2O + selenite + Menaquinone 8  (cytosol)
   Genes: ynfE [b1587] and ynfH [b1590] and ynfF [b1588] and ynfG [b1589]

82. selenate glutathione reductase (SELGTHR)
   2 H+ + selenite + 4 Reduced glutathione → Selenodiglutathione + 3 H2O + Oxidized glutathione  (cytosol)

83. selenate glutathione reductase II (SELGTHR2)
   Selenodiglutathione + NADPH + H+ → NADP+ + Glutathiolselenolate + Reduced glutathione  (cytosol)

84. selenate glutathione reductase III (SELGTHR3)
   NADPH + Glutathiolselenolate → Selenide + NADP+ + Reduced glutathione  (cytosol)

85. arsenate reductase (ASR), EC 1.20.4.1
   arsenate + 2 Reduced glutathione → arsenite + H2O + Oxidized glutathione  (cytosol)
   Genes: grxB [b1064] and arsC [b3503]

86. selenite transport via proton symport (periplasm) (SLNTtpp)
   selenite [periplasm] + H+ [periplasm] → selenite [cytosol] + H+ [cytosol]
   Genes: cysA [b2422] and cysW [b2423] and cysU [b2424] and cysP [b2425]

87. SO2 transport via diffusion (periplasm) (SO2tpp)
   sulfur dioxide [periplasm] ⇌ sulfur dioxide [cytosol]
   Genes: none (spontaneous)

88. sulfate transport in via proton symport (periplasm to cytoplasm) (SO4t2pp)
   Sulfate [periplasm] + H+ [periplasm] → Sulfate [cytosol] + H+ [cytosol]
   Genes: dauA [b1206]

89. sulfate transport via ABC system (periplasm) (SULabcpp), EC 3.6.3.25
   H2O [cytosol] + ATP [cytosol] + Sulfate [periplasm] → Sulfate [cytosol] + H+ [cytosol] + ADP [cytosol] + Phosphate [cytosol]
   Genes: cysA [b2422] and cysW [b2423] and cysU [b2424] and cysP [b2425] or modB [b0764] and modC [b0765] and modA [b0763] or sbp [b3917] and cysA [b2422] and cysW [b2423] and cysU [b2424]

90. thiosulfate transport via ABC system (periplasm) (TSULabcpp), EC 3.6.3.25
   H2O [cytosol] + ATP [cytosol] + Thiosulfate [periplasm] → H+ [cytosol] + ADP [cytosol] + Phosphate [cytosol] + Thiosulfate [cytosol]
   Genes: cysA [b2422] and cysW [b2423] and cysU [b2424] and cysP [b2425] or sbp [b3917] and cysA [b2422] and cysW [b2423] and cysU [b2424]

91. tungstate transport via ABC system (periplasm) (TUNGSabcpp), EC 3.6.3.55
   H2O [cytosol] + ATP [cytosol] + tungstate [periplasm] → tungstate [cytosol] + H+ [cytosol] + ADP [cytosol] + Phosphate [cytosol]
   Genes: modB [b0764] and modC [b0765] and modA [b0763]

92. Cadmium (Cd+2) ABC transporter (periplasm) (CD2abcpp), EC 3.6.3.3, 3.6.3.46
   H2O [cytosol] + ATP [cytosol] + Cadmium [cytosol] → H+ [cytosol] + ADP [cytosol] + Phosphate [cytosol] + Cadmium [periplasm]
   Genes: zntA [b3469]

93. cadmium (+2) transport in via permease (no H+) (CD2tpp)
   Cadmium [periplasm] → Cadmium [cytosol]
   Genes: zupT [b3040]

94. cadmium (Cd+2) transport out via proton antiport (periplasm) (CD2t3pp)
   H+ [periplasm] + Cadmium [cytosol] → H+ [cytosol] + Cadmium [periplasm]
   Genes: fieF [b3915] or zitB [b0752]

95. Cobalt (Co+2) ABC transporter (periplasm) (COBALT2abcpp)
   H2O [cytosol] + ATP [cytosol] + Co2+ [cytosol] → H+ [cytosol] + ADP [cytosol] + Phosphate [cytosol] + Co2+ [periplasm]
   Genes: zntA [b3469]

96. cobalt transport in via permease (no H+) (COBALT2tpp)
   Co2+ [periplasm] → Co2+ [cytosol]
   Genes: zupT [b3040] or corA [b3816]

97. cobalt (Co+2) transport out via proton antiport (periplasm) (COBALT2t3pp)
   H+ [periplasm] + Co2+ [cytosol] → H+ [cytosol] + Co2+ [periplasm]
   Genes: zitB [b0752] or fieF [b3915]

98. Potassium ABC transporter (periplasm) (Kabcpp), EC 3.6.3.10, 3.6.3.12
   H2O [cytosol] + ATP [cytosol] + potassium [periplasm] → H+ [cytosol] + ADP [cytosol] + potassium [cytosol] + Phosphate [cytosol]
   Genes: kdpA [b0698] and kdpB [b0697] and kdpC [b0696] or kdpA [b0698] and kdpF [b4513] and kdpB [b0697] and kdpC [b0696]

99. potassium transport out via proton antiport (periplasm) (Kt3pp)
   potassium [cytosol] + H+ [periplasm] → potassium [periplasm] + H+ [cytosol]
   Genes: chaA [b1216] or mdfA [b0842] or kefB [b3350] or kefC [b0047]

100. potassium transport in via proton symport (periplasm) (Kt2pp)
   potassium [periplasm] + H+ [periplasm] → potassium [cytosol] + H+ [cytosol]
   Genes: trkH [b3849] and sapD [b1291] and trkA [b3290] or kch [b1250] or trkG [b1363] and sapD [b1291] and trkA [b3290] or kup [b3747]

101. manganese (Mn+2) transport out via proton antiport (periplasm) (MN2t3pp)
   Mn2+ [cytosol] + H+ [periplasm] → Mn2+ [periplasm] + H+ [cytosol]
   Genes: fieF [b3915] or zitB [b0752]

102. manganese transport in via permease (no H+) (MN2tpp)
   Mn2+ [periplasm] → Mn2+ [cytosol]
   Genes: zupT [b3040]

103. Nickle (Ni+2) ABC transporter (periplasm) (NI2abcpp), EC 3.6.3.24
   H2O [cytosol] + ATP [cytosol] + nickel [cytosol] → H+ [cytosol] + ADP [cytosol] + Phosphate [cytosol] + nickel [periplasm]
   Genes: zntA [b3469]

104. nickel (+2) transport in via permease (no H+) (NI2tpp)
   nickel [periplasm] → nickel [cytosol]
   Genes: corA [b3816]

105. nickle (Ni+2) transport out via proton antiport (periplasm) (NI2t3pp)
   nickel [cytosol] + H+ [periplasm] → H+ [cytosol] + nickel [periplasm]
   Genes: fieF [b3915] or zitB [b0752]

106. nickel transport via ABC system (uptake, periplasm) (NI2uabcpp), EC 3.6.3.24
   H2O [cytosol] + ATP [cytosol] + nickel [periplasm] → nickel [cytosol] + H+ [cytosol] + ADP [cytosol] + Phosphate [cytosol]
   Genes: nikA [b3476] and nikB [b3477] and nikC [b3478] and nikD [b3479] and nikE [b3480] or mgtA [b4242]

107. nitrite transport in via proton symport, reversible (periplasm) (NO2t2rpp)
   H+ [periplasm] + Nitrite [periplasm] ⇌ Nitrite [cytosol] + H+ [cytosol]
   Genes: nirC [b3367] or narK [b1223]

108. nitrate transport in via nitrite antiport (periplasm) (NO3t7pp)
   Nitrate [periplasm] + Nitrite [cytosol] → Nitrite [periplasm] + Nitrate [cytosol]
   Genes: narK [b1223] or narU [b1469]

109. Zinc (Zn+2) ABC transporter, efflux (periplasm) (ZN2abcpp), EC 3.6.3.5
   H2O [cytosol] + ATP [cytosol] + Zinc [cytosol] → Zinc [periplasm] + H+ [cytosol] + ADP [cytosol] + Phosphate [cytosol]
   Genes: zntA [b3469]

110. zinc transport in via permease (no H+) (ZN2tpp)
   Zinc [periplasm] → Zinc [cytosol]
   Genes: zupT [b3040]

111. zinc (Zn+2) transport out via proton antiport (periplasm) (ZN2t3pp)
   H+ [periplasm] + Zinc [cytosol] → H+ [cytosol] + Zinc [periplasm]
   Genes: fieF [b3915] or zitB [b0752]

112. zinc (Zn+2) transport via ABC system (periplasm) (ZNabcpp), EC 3.6.3.5
   H2O [cytosol] + ATP [cytosol] + Zinc [periplasm] → H+ [cytosol] + ADP [cytosol] + Phosphate [cytosol] + Zinc [cytosol]
   Genes: znuB [b1859] and znuC [b1858] and znuA [b1857]